Pathway: Carbon metabolism - Escherichia coli O45:K1:H7 S88 (ExPEC)
KEGG pathway ecz01200
Organism: Escherichia coli O45:K1:H7 S88 (ExPEC) (Prokaryotes > Bacteria > Enterobacteria > Escherichia)
Genes are placed on KEGG's reference pathway by orthology. The organism may not use every step.
Class: Pathway map

Carbon metabolism is the most basic aspect of life. This map presents an overall view of central carbon metabolism, where the number of carbons is shown for each compound denoted by a circle, excluding a cofactor (CoA, CoM, THF, or THMPT) that is replaced by an asterisk. The map contains carbon utilization pathways of glycolysis (map00010), pentose phosphate pathway (map00030), and citrate cycle (map00020), and six known carbon fixation pathways (map00710 and map00720) as well as some pathways of methane metabolism (map00680). The six carbon fixation pathways are: (1) reductive pentose phosphate cycle (Calvin cycle) in plants and cyanobacteria that perform oxygenic photosynthesis, (2) reductive citrate cycle in photosynthetic green sulfur bacteria and some chemolithoautotrophs, (3) 3-hydroxypropionate bi-cycle in photosynthetic green nonsulfur bacteria, two variants of 4-hydroxybutyrate pathways in Crenarchaeota called (4) hydroxypropionate-hydroxybutyrate cycle and (5) dicarboxylate-hydroxybutyrate cycle, and (6) reductive acetyl-CoA pathway in methanogenic bacteria.

## Pentose phosphate pathway (Pentose phosphate cycle) (module M00004, complete in this genome)
1) beta-D-Glucose 6-phosphate => D-Glucono-1,5-lactone 6-phosphate. beta-D-Glucose 6-phosphate + NADP+ <=> D-Glucono-1,5-lactone 6-phosphate + NADPH + H+ (R02736, EC 1.1.1.363, 1.1.1.49). Catalysed by glucose-6-phosphate 1-dehydrogenase: zwf (ECS88_1909). Alternatively: beta-D-Glucose 6-phosphate + NAD+ <=> D-Glucono-1,5-lactone 6-phosphate + NADH + H+ (R10907, EC 1.1.1.363). Catalysed by glucose-6-phosphate 1-dehydrogenase: zwf.
2) D-Glucono-1,5-lactone 6-phosphate => 6-Phospho-D-gluconate. D-Glucono-1,5-lactone 6-phosphate + H2O <=> 6-Phospho-D-gluconate (R02035, EC 3.1.1.31). Catalysed by 6-phosphogluconolactonase: pgl (ECS88_0783).
3) 6-Phospho-D-gluconate => D-Ribulose 5-phosphate. 6-Phospho-D-gluconate + NADP+ <=> D-Ribulose 5-phosphate + CO2 + NADPH + H+ (R01528, EC 1.1.1.44). Catalysed by 6-phosphogluconate dehydrogenase: gnd (ECS88_2128). Alternatively: 6-Phospho-D-gluconate + NAD+ <=> D-Ribulose 5-phosphate + CO2 + NADH + H+ (R10221, EC 1.1.1.343). Catalysed by 6-phosphogluconate dehydrogenase: gnd.
4) D-Ribulose 5-phosphate <=> D-Xylulose 5-phosphate (R01529, EC 5.1.3.1). Catalysed by ribulose-phosphate 3-epimerase: rpe (ECS88_3771).
5) From the product of step 3: D-Ribulose 5-phosphate <=> D-Ribose 5-phosphate. D-Ribose 5-phosphate <=> D-Ribulose 5-phosphate (R01056, EC 5.3.1.6). Catalysed by ribose 5-phosphate isomerase A: rpiA (ECS88_3193); ribose 5-phosphate isomerase B: rpiB (ECS88_4591).
6) D-Ribose 5-phosphate + D-Xylulose 5-phosphate <=> Sedoheptulose 7-phosphate + D-Glyceraldehyde 3-phosphate. Sedoheptulose 7-phosphate + D-Glyceraldehyde 3-phosphate <=> D-Ribose 5-phosphate + D-Xylulose 5-phosphate (R01641, EC 2.2.1.1). Catalysed by transketolase: tktB (ECS88_2644), tktA (ECS88_3217), ECS88_4264.
7) Sedoheptulose 7-phosphate + D-Glyceraldehyde 3-phosphate <=> D-Erythrose 4-phosphate + D-Fructose 6-phosphate (R08575, EC 2.2.1.2). Catalysed by transaldolase: talB (ECS88_0009), talA (ECS88_2643).
8) D-Erythrose 4-phosphate + D-Xylulose 5-phosphate <=> D-Fructose 6-phosphate + D-Glyceraldehyde 3-phosphate. D-Fructose 6-phosphate + D-Glyceraldehyde 3-phosphate <=> D-Erythrose 4-phosphate + D-Xylulose 5-phosphate (R01067, EC 2.2.1.1). Catalysed by transketolase: tktB, tktA, ECS88_4264.
9) D-Fructose 6-phosphate <=> alpha-D-Glucose 6-phosphate. alpha-D-Glucose 6-phosphate <=> D-Fructose 6-phosphate (R13199, EC 5.3.1.9). Catalysed by glucose-6-phosphate isomerase: pgi (ECS88_4498).
10) alpha-D-Glucose 6-phosphate <=> beta-D-Glucose 6-phosphate (R02739, EC 5.3.1.9). Catalysed by glucose-6-phosphate isomerase: pgi.

## Glycolysis (Embden-Meyerhof pathway), glucose => pyruvate (module M00001, complete in this genome)
1) alpha-D-Glucose => alpha-D-Glucose 6-phosphate. ATP + alpha-D-Glucose <=> ADP + alpha-D-Glucose 6-phosphate (R01786, EC 2.7.1.2). Catalysed by glucokinase: glk (ECS88_2583).
2) alpha-D-Glucose 6-phosphate <=> D-Fructose 6-phosphate. Reaction R13199 (pgi), as in step 9 of module M00004.
3) D-Fructose 6-phosphate => D-Fructose 1,6-bisphosphate. ATP + D-Fructose 6-phosphate <=> ADP + D-Fructose 1,6-bisphosphate (R00756, EC 2.7.1.11). Catalysed by 6-phosphofructokinase 1: pfkA (ECS88_4366); 6-phosphofructokinase 2: pfkB (ECS88_1775).
4) D-Fructose 1,6-bisphosphate <=> Glycerone phosphate + D-Glyceraldehyde 3-phosphate (R01068, EC 4.1.2.13). Catalysed by fructose-bisphosphate aldolase, class II: fbaA (ECS88_3201), ECS88_4074, ECS88_4075; fructose-bisphosphate aldolase, class I: fbaB (ECS88_2239).
5) Glycerone phosphate <=> D-Glyceraldehyde 3-phosphate. D-Glyceraldehyde 3-phosphate <=> Glycerone phosphate (R01015, EC 5.3.1.1). Catalysed by triosephosphate isomerase (TIM): tpiA (ECS88_4369).
6) D-Glyceraldehyde 3-phosphate <=> 3-Phospho-D-glyceroyl phosphate. D-Glyceraldehyde 3-phosphate + Orthophosphate + NAD+ <=> 3-Phospho-D-glyceroyl phosphate + NADH + H+ (R01061, EC 1.2.1.12). Catalysed by glyceraldehyde 3-phosphate dehydrogenase (phosphorylating): gapC (ECS88_1512), gapA (ECS88_1832).
7) 3-Phospho-D-glyceroyl phosphate <=> 3-Phospho-D-glycerate. ATP + 3-Phospho-D-glycerate <=> ADP + 3-Phospho-D-glyceroyl phosphate (R01512, EC 2.7.2.3). Catalysed by phosphoglycerate kinase: pgk (ECS88_3202).
8) 3-Phospho-D-glycerate <=> 2-Phospho-D-glycerate. 2-Phospho-D-glycerate <=> 3-Phospho-D-glycerate (R01518, EC 5.4.2.11, 5.4.2.12). Catalysed by 2,3-bisphosphoglycerate-dependent phosphoglycerate mutase: gpmA (ECS88_0771); 2,3-bisphosphoglycerate-independent phosphoglycerate mutase: gpmI (ECS88_4029); 2,3-bisphosphoglycerate-dependent phosphoglycerate mutase: ytjC (ECS88_5078).
9) 2-Phospho-D-glycerate <=> Phosphoenolpyruvate. 2-Phospho-D-glycerate <=> Phosphoenolpyruvate + H2O (R00658, EC 4.2.1.11). Catalysed by enolase 1/2/3: eno (ECS88_3047).
10) Phosphoenolpyruvate => Pyruvate. ATP + Pyruvate <=> ADP + Phosphoenolpyruvate (R00200, EC 2.7.1.40). Catalysed by pyruvate kinase: pykF (ECS88_1726), pykA (ECS88_1911).

## Citrate cycle (TCA cycle, Krebs cycle) (module M00009, complete in this genome)
1) Acetyl-CoA + Oxaloacetate <=> Citrate. Citrate + CoA <=> Acetyl-CoA + H2O + Oxaloacetate (R00351, EC 2.3.3.1, 2.3.3.5). Catalysed by citrate synthase: gltA (ECS88_0745); 2-methylcitrate synthase: prpC (ECS88_0344).
2) Citrate => Isocitrate. Citrate <=> cis-Aconitate + H2O (R01325, EC 4.2.1.3). Catalysed by aconitate hydratase: ybhJ (ECS88_0788), acnA (ECS88_1416); aconitate hydratase 2 / 2-methylisocitrate dehydratase: acnB (ECS88_0127). Then: Isocitrate <=> cis-Aconitate + H2O (R01900, EC 4.2.1.3). Catalysed by aconitate hydratase: ybhJ, acnA; aconitate hydratase 2 / 2-methylisocitrate dehydratase: acnB. Alternatively: Citrate <=> Isocitrate (R01324, EC 4.2.1.3). Catalysed by aconitate hydratase: ybhJ, acnA; aconitate hydratase 2 / 2-methylisocitrate dehydratase: acnB.
3) Isocitrate => 2-Oxoglutarate. Isocitrate + NADP+ <=> Oxalosuccinate + NADPH + H+ (R01899, EC 1.1.1.42). Catalysed by isocitrate dehydrogenase: icd (ECS88_1151). Then: Oxalosuccinate <=> 2-Oxoglutarate + CO2 (R00268, EC 1.1.1.42). Catalysed by isocitrate dehydrogenase: icd. Alternatively: Isocitrate + NADP+ <=> 2-Oxoglutarate + CO2 + NADPH + H+ (R00267, EC 1.1.1.42). Catalysed by isocitrate dehydrogenase: icd.
4) 2-Oxoglutarate + Enzyme N6-(lipoyl)lysine => [Dihydrolipoyllysine-residue succinyltransferase] S-succinyldihydrolipoyllysine. 2-Oxoglutarate + Thiamin diphosphate <=> 3-Carboxy-1-hydroxypropyl-ThPP + CO2 (R00621, EC 1.2.4.2). Catalysed by 2-oxoglutarate dehydrogenase E1 component: sucA (ECS88_0751), sucA (ECS88_4534). Then: 3-Carboxy-1-hydroxypropyl-ThPP + Enzyme N6-(lipoyl)lysine <=> [Dihydrolipoyllysine-residue succinyltransferase] S-succinyldihydrolipoyllysine + Thiamin diphosphate (R03316, EC 1.2.4.2). Catalysed by 2-oxoglutarate dehydrogenase E1 component: sucA. Alternatively: 2-Oxoglutarate + Enzyme N6-(lipoyl)lysine <=> [Dihydrolipoyllysine-residue succinyltransferase] S-succinyldihydrolipoyllysine + CO2 (R01700, EC 1.2.4.2). Catalysed by 2-oxoglutarate dehydrogenase E1 component: sucA.
5) [Dihydrolipoyllysine-residue succinyltransferase] S-succinyldihydrolipoyllysine => Succinyl-CoA + Enzyme N6-(dihydrolipoyl)lysine. Succinyl-CoA + Enzyme N6-(dihydrolipoyl)lysine <=> CoA + [Dihydrolipoyllysine-residue succinyltransferase] S-succinyldihydrolipoyllysine (R02570, EC 2.3.1.61). Catalysed by 2-oxoglutarate dehydrogenase E2 component (dihydrolipoamide succinyltransferase): sucB (ECS88_0752), sucB (ECS88_4535).
6) Enzyme N6-(dihydrolipoyl)lysine => Enzyme N6-(lipoyl)lysine. Enzyme N6-(dihydrolipoyl)lysine + NAD+ <=> Enzyme N6-(lipoyl)lysine + NADH + H+ (R07618, EC 1.8.1.4). Catalysed by dihydrolipoyl dehydrogenase: lpd (ECS88_0125), ECS88_4536.
7) Succinyl-CoA <=> Succinate. ATP + Succinate + CoA <=> ADP + Orthophosphate + Succinyl-CoA (R00405, EC 6.2.1.5). Catalysed by succinyl-CoA synthetase alpha subunit: sucD (ECS88_0754), sucD (ECS88_4538); succinyl-CoA synthetase beta subunit: sucC (ECS88_0753), sucC (ECS88_4537).
8) Succinate <=> Fumarate. Quinone + Succinate <=> Hydroquinone + Fumarate (R02164, EC 1.3.5.1). Catalysed by succinate dehydrogenase flavoprotein subunit: sdhA (ECS88_0749); succinate dehydrogenase iron-sulfur subunit: sdhB (ECS88_0750); succinate dehydrogenase cytochrome b subunit: sdhC (ECS88_0747); succinate dehydrogenase membrane anchor subunit: sdhD (ECS88_0748); succinate dehydrogenase flavoprotein subunit: frdA (ECS88_4742); succinate dehydrogenase iron-sulfur subunit: frdB (ECS88_4741); succinate dehydrogenase subunit C: frdC (ECS88_4740); succinate dehydrogenase subunit D: frdD (ECS88_4739).
9) Fumarate <=> (S)-Malate. (S)-Malate <=> Fumarate + H2O (R01082, EC 4.2.1.2). Catalysed by fumarate hydratase, class I: fumA (ECS88_1658), fumB (ECS88_4623); fumarate hydratase, class II: fumC (ECS88_1657).
10) (S)-Malate => Oxaloacetate. (S)-Malate + NAD+ <=> Oxaloacetate + NADH + H+ (R00342, EC 1.1.1.37). Catalysed by malate dehydrogenase: mdh (ECS88_3612). Alternatively: (S)-Malate + Quinone <=> Oxaloacetate + Hydroquinone (R00361, EC 1.1.5.4). Catalysed by malate dehydrogenase (quinone): mqo (ECS88_2358).

## Methylcitrate cycle (module M00982, complete in this genome)
1) Oxaloacetate + Propanoyl-CoA <=> 2-Methylcitrate. 2-Methylcitrate + CoA <=> Propanoyl-CoA + Oxaloacetate + H2O (R00931, EC 2.3.3.5). Catalysed by 2-methylcitrate synthase: prpC.
2) 2-Methylcitrate => 2-Methyl-trans-aconitate. Reaction R11263. No gene is listed for this step.
3) 2-Methyl-trans-aconitate => (Z)-But-2-ene-1,2,3-tricarboxylate. Reaction R11264. No gene is listed for this step.
- Alternative to steps 2-3: 2-Methylcitrate => (Z)-But-2-ene-1,2,3-tricarboxylate. 2-Methylcitrate <=> (Z)-But-2-ene-1,2,3-tricarboxylate + H2O (R04424, EC 4.2.1.79). Catalysed by 2-methylcitrate dehydratase: prpD (ECS88_0345).
4) (Z)-But-2-ene-1,2,3-tricarboxylate <=> (2S,3R)-3-Hydroxybutane-1,2,3-tricarboxylate. (2S,3R)-3-Hydroxybutane-1,2,3-tricarboxylate <=> (Z)-But-2-ene-1,2,3-tricarboxylate + H2O (R04425, EC 4.2.1.99). Catalysed by aconitate hydratase 2 / 2-methylisocitrate dehydratase: acnB; aconitate hydratase A / 2-methylisocitrate dehydratase: acnA.
5) (2S,3R)-3-Hydroxybutane-1,2,3-tricarboxylate <=> Succinate. (2S,3R)-3-Hydroxybutane-1,2,3-tricarboxylate <=> Pyruvate + Succinate (R00409, EC 4.1.3.30). Catalysed by isocitrate/methylisocitrate lyase: aceA (ECS88_4480); methylisocitrate lyase: prpB (ECS88_0343).
6) Succinate <=> Fumarate. Reaction R02164 (sdhA, sdhB, sdhC, sdhD, frdA, frdB, frdC, frdD), as in step 8 of module M00009.
7) Fumarate <=> (S)-Malate. Reaction R01082 (fumA, fumB, fumC), as in step 9 of module M00009.
8) (S)-Malate => Oxaloacetate. Reaction R00342 (mdh), as in step 10 of module M00009. Alternatively: Reaction R00361 (mqo), as in step 10 of module M00009.

## Glyoxylate cycle (module M00012, complete in this genome)
1) Acetyl-CoA + Oxaloacetate <=> Citrate. Reaction R00351 (gltA, prpC), as in step 1 of module M00009.
2) Citrate => cis-Aconitate. Reaction R01325 (ybhJ, acnA, acnB), as in step 2 of module M00009.
3) cis-Aconitate => Isocitrate. Reaction R01900 (ybhJ, acnA, acnB), as in step 2 of module M00009.
4) Isocitrate => Glyoxylate. Isocitrate <=> Succinate + Glyoxylate (R00479, EC 4.1.3.1). Catalysed by isocitrate/methylisocitrate lyase: aceA.
5) Acetyl-CoA + Glyoxylate <=> (S)-Malate. (S)-Malate + CoA <=> Acetyl-CoA + H2O + Glyoxylate (R00472, EC 2.3.3.9). Catalysed by malate synthase: glcB (ECS88_3350), aceB (ECS88_4479).
6) (S)-Malate <=> Oxaloacetate. Reaction R00342 (mdh), as in step 10 of module M00009.

## Entner-Doudoroff pathway, glucose-6P => glyceraldehyde-3P + pyruvate (module M00008, complete in this genome)
1) beta-D-Glucose 6-phosphate => D-Glucono-1,5-lactone 6-phosphate. Reaction R02736 (zwf), as in step 1 of module M00004.
2) D-Glucono-1,5-lactone 6-phosphate => 6-Phospho-D-gluconate. Reaction R02035 (pgl), as in step 2 of module M00004.
3) 6-Phospho-D-gluconate => 2-Dehydro-3-deoxy-6-phospho-D-gluconate. 6-Phospho-D-gluconate <=> 2-Dehydro-3-deoxy-6-phospho-D-gluconate + H2O (R02036, EC 4.2.1.12). Catalysed by phosphogluconate dehydratase: edd (ECS88_1907).
4) 2-Dehydro-3-deoxy-6-phospho-D-gluconate <=> D-Glyceraldehyde 3-phosphate + Pyruvate (R05605, EC 4.1.2.14). Catalysed by 2-dehydro-3-deoxyphosphogluconate aldolase / (4S)-4-hydroxy-2-oxoglutarate aldolase: eda (ECS88_1906).

## Glycine cleavage system (module M00621, complete in this genome)
1) Glycine + Lipoylprotein <=> [Protein]-S8-aminomethyldihydrolipoyllysine + CO2 (R03425, EC 1.4.4.2). Catalysed by glycine cleavage system P protein (glycine dehydrogenase): gcvP (ECS88_3182).
2) [Protein]-S8-aminomethyldihydrolipoyllysine + Tetrahydrofolate <=> Dihydrolipoylprotein + 5,10-Methylenetetrahydrofolate + Ammonia (R04125, EC 2.1.2.10). Catalysed by glycine cleavage system T protein (aminomethyltransferase): gcvT (ECS88_3184).
3) Dihydrolipoylprotein => Lipoylprotein. Dihydrolipoylprotein + NAD+ <=> Lipoylprotein + NADH + H+ (R03815, EC 1.8.1.4). Catalysed by dihydrolipoyl dehydrogenase: lpd, ECS88_4536.
4) From the substrate of step 2: Glycine + Tetrahydrofolate => Ammonia + 5,10-Methylenetetrahydrofolate. Glycine + Tetrahydrofolate + NAD+ <=> 5,10-Methylenetetrahydrofolate + Ammonia + CO2 + NADH + H+ (R01221, EC 1.4.1.27). Catalysed by glycine cleavage system P protein (glycine dehydrogenase): gcvP; dihydrolipoyl dehydrogenase: lpd, ECS88_4536; glycine cleavage system T protein (aminomethyltransferase): gcvT; glycine cleavage system H protein: gcvH (ECS88_3183).

## Serine biosynthesis, glycerate-3P => serine (module M00020, complete in this genome)
1) 3-Phospho-D-glycerate => 3-Phosphonooxypyruvate. 3-Phospho-D-glycerate + NAD+ <=> 3-Phosphonooxypyruvate + NADH + H+ (R01513, EC 1.1.1.95). Catalysed by D-3-phosphoglycerate dehydrogenase / 2-oxoglutarate reductase: ECS88_3107, serA (ECS88_3192).
2) 3-Phosphonooxypyruvate => O-Phospho-L-serine. O-Phospho-L-serine + 2-Oxoglutarate <=> 3-Phosphonooxypyruvate + L-Glutamate (R04173, EC 2.6.1.52). Catalysed by phosphoserine aminotransferase: serC (ECS88_0935).
3) O-Phospho-L-serine => L-Serine. O-Phospho-L-serine + H2O <=> L-Serine + Orthophosphate (R00582, EC 3.1.3.3). Catalysed by phosphoserine phosphatase: serB (ECS88_5069).

## Pyruvate oxidation, pyruvate => acetyl-CoA (module M00307, complete in this genome)
1) Pyruvate + Thiamin diphosphate => 2-(alpha-Hydroxyethyl)thiamine diphosphate. Pyruvate + Thiamin diphosphate <=> 2-(alpha-Hydroxyethyl)thiamine diphosphate + CO2 (R00014, EC 1.2.4.1). Catalysed by pyruvate dehydrogenase E1 component: aceE (ECS88_0123).
2) 2-(alpha-Hydroxyethyl)thiamine diphosphate + Enzyme N6-(lipoyl)lysine <=> [Dihydrolipoyllysine-residue acetyltransferase] S-acetyldihydrolipoyllysine + Thiamin diphosphate (R03270, EC 1.2.4.1). Catalysed by pyruvate dehydrogenase E1 component: aceE.
3) [Dihydrolipoyllysine-residue acetyltransferase] S-acetyldihydrolipoyllysine => Acetyl-CoA + Enzyme N6-(dihydrolipoyl)lysine. Acetyl-CoA + Enzyme N6-(dihydrolipoyl)lysine <=> CoA + [Dihydrolipoyllysine-residue acetyltransferase] S-acetyldihydrolipoyllysine (R02569, EC 2.3.1.12). Catalysed by pyruvate dehydrogenase E2 component (dihydrolipoyllysine-residue acetyltransferase): aceF (ECS88_0124).
- Alternative to steps 1-3: Pyruvate => Acetyl-CoA. Pyruvate + CoA + NAD+ <=> Acetyl-CoA + CO2 + NADH + H+ (R00209, EC 1.2.1.104). Catalysed by pyruvate dehydrogenase E1 component: aceE; dihydrolipoyl dehydrogenase: lpd, ECS88_4536; pyruvate dehydrogenase E2 component (dihydrolipoyllysine-residue acetyltransferase): aceF. Alternatively: 2 Reduced ferredoxin + Acetyl-CoA + CO2 + 2 H+ <=> 2 Oxidized ferredoxin + Pyruvate + CoA (R01196, EC 1.2.7.1). Catalysed by pyruvate-ferredoxin/flavodoxin oxidoreductase: ydbK (ECS88_1493). Alternatively: Pyruvate + CoA + Oxidized flavodoxin <=> Acetyl-CoA + CO2 + Reduced flavodoxin (R10866, EC 1.2.8.1). Catalysed by pyruvate-ferredoxin/flavodoxin oxidoreductase: ydbK.
4) Enzyme N6-(dihydrolipoyl)lysine => Enzyme N6-(lipoyl)lysine. Reaction R07618 (lpd, ECS88_4536), as in step 6 of module M00009.

## Cysteine biosynthesis, serine => cysteine (module M00021, complete in this genome)
1) L-Serine => O-Acetyl-L-serine. L-Serine + Acetyl-CoA <=> O-Acetyl-L-serine + CoA (R00586, EC 2.3.1.30). Catalysed by serine O-acetyltransferase: wbvC (ECS88_2131), cysE (ECS88_4024).
2) O-Acetyl-L-serine + Hydrogen sulfide => L-Cysteine. O-Acetyl-L-serine + Hydrogen sulfide <=> L-Cysteine + Acetate (R00897, EC 2.5.1.47). Catalysed by cysteine synthase: cysK (ECS88_2604).

## Phosphate acetyltransferase-acetate kinase pathway, acetyl-CoA => acetate (module M00579, complete in this genome)
1) Acetyl-CoA <=> Acetyl phosphate. Acetyl-CoA + Orthophosphate <=> CoA + Acetyl phosphate (R00230, EC 2.3.1.8). Catalysed by phosphate acetyltransferase: pta (ECS88_2444); putative phosphotransacetylase: ECS88_4684.
2) Acetyl phosphate <=> Acetate. ATP + Acetate <=> ADP + Acetyl phosphate (R00315, EC 2.7.2.1). Catalysed by acetate kinase: ackA (ECS88_2443).

## Reductive pentose phosphate cycle (Calvin cycle) (module M00165, partly present)
1) CO2 + D-Ribulose 1,5-bisphosphate => 3-Phospho-D-glycerate. Reaction R00024. No gene is listed for this step.
2) 3-Phospho-D-glycerate <=> 3-Phospho-D-glyceroyl phosphate. Reaction R01512 (pgk), as in step 7 of module M00001.
3) 3-Phospho-D-glyceroyl phosphate <=> D-Glyceraldehyde 3-phosphate. Reaction R01061 (gapC, gapA), as in step 6 of module M00001.
4) D-Glyceraldehyde 3-phosphate <=> Glycerone phosphate. Reaction R01015 (tpiA), as in step 5 of module M00001.
5) D-Glyceraldehyde 3-phosphate + Glycerone phosphate <=> D-Fructose 1,6-bisphosphate. Reaction R01068 (fbaA, ECS88_4074, ECS88_4075, fbaB), as in step 4 of module M00001.
6) D-Fructose 1,6-bisphosphate => D-Fructose 6-phosphate. D-Fructose 1,6-bisphosphate + H2O <=> D-Fructose 6-phosphate + Orthophosphate (R00762, EC 3.1.3.11). Catalysed by fructose-1,6-bisphosphatase II: glpX (ECS88_4375); fructose-1,6-bisphosphatase I: fbp (ECS88_4822).
7) D-Fructose 6-phosphate + D-Glyceraldehyde 3-phosphate <=> D-Erythrose 4-phosphate + D-Xylulose 5-phosphate. Reaction R01067 (tktB, tktA, ECS88_4264), as in step 8 of module M00004.
8) D-Erythrose 4-phosphate + Glycerone phosphate => Sedoheptulose 1,7-bisphosphate. Sedoheptulose 1,7-bisphosphate <=> Glycerone phosphate + D-Erythrose 4-phosphate (R01829, EC 4.1.2.13). Catalysed by fructose-bisphosphate aldolase, class II: fbaA, ECS88_4074, ECS88_4075; fructose-bisphosphate aldolase, class I: fbaB.
9) From the product of step 7: D-Erythrose 4-phosphate + D-Fructose 6-phosphate <=> Sedoheptulose 7-phosphate + D-Glyceraldehyde 3-phosphate. Reaction R08575 (talB, talA), as in step 7 of module M00004.
10) From the product of step 8: Sedoheptulose 1,7-bisphosphate => Sedoheptulose 7-phosphate. Reaction R01845. No gene is listed for this step.
11) Sedoheptulose 7-phosphate + D-Glyceraldehyde 3-phosphate <=> D-Ribose 5-phosphate + D-Xylulose 5-phosphate. Reaction R01641 (tktB, tktA, ECS88_4264), as in step 6 of module M00004.
12) D-Ribose 5-phosphate <=> D-Ribulose 5-phosphate. Reaction R01056 (rpiA, rpiB), as in step 5 of module M00004.
13) From the product of step 11: D-Xylulose 5-phosphate <=> D-Ribulose 5-phosphate. Reaction R01529 (rpe), as in step 4 of module M00004.
14) D-Ribulose 5-phosphate => D-Ribulose 1,5-bisphosphate. ATP + D-Ribulose 5-phosphate <=> ADP + D-Ribulose 1,5-bisphosphate (R01523, EC 2.7.1.19). Catalysed by phosphoribulokinase: prkB (ECS88_3745).

## Reductive citrate cycle (Arnon-Buchanan cycle) (module M00173, partly present)
1) Acetyl-CoA <=> Pyruvate. Reaction R01196 (ydbK), as in the alternative to steps 1-3 of module M00307. Alternatively: Reaction R10866 (ydbK), as in the alternative to steps 1-3 of module M00307.
2) Pyruvate => Phosphoenolpyruvate. ATP + Pyruvate + H2O <=> AMP + Phosphoenolpyruvate + Orthophosphate (R00199, EC 2.7.9.2). Catalysed by pyruvate, water dikinase: pps (ECS88_1753).
3) Phosphoenolpyruvate => Oxaloacetate. Orthophosphate + Oxaloacetate <=> H2O + Phosphoenolpyruvate + CO2 (R00345, EC 4.1.1.31). Catalysed by phosphoenolpyruvate carboxylase: ppc (ECS88_4411).
4) Oxaloacetate <=> (S)-Malate. Reaction R00342 (mdh), as in step 10 of module M00009.
5) (S)-Malate <=> Fumarate. Reaction R01082 (fumA, fumB, fumC), as in step 9 of module M00009.
6) Fumarate <=> Succinate. Reaction R02164 (sdhA, sdhB, sdhC, sdhD, frdA, frdB, frdC, frdD), as in step 8 of module M00009.
7) Succinate <=> Succinyl-CoA. Reaction R00405 (sucD, sucC), as in step 7 of module M00009.
8) Succinyl-CoA <=> 2-Oxoglutarate. Reaction R01197. No gene is listed for this step.
9) 2-Oxoglutarate <=> Isocitrate. Reaction R00267 (icd), as in step 3 of module M00009.
10) Isocitrate => cis-Aconitate. Reaction R01900 (ybhJ, acnA, acnB), as in step 2 of module M00009.
11) cis-Aconitate => Citrate. Reaction R01325 (ybhJ, acnA, acnB), as in step 2 of module M00009.
12) Citrate => (3S)-Citryl-CoA. Reaction R01322. No gene is listed for this step.
13) (3S)-Citryl-CoA => Oxaloacetate + Acetyl-CoA. Reaction R00354. No gene is listed for this step.

## Further reactions
- Acetyl-CoA => Malonyl-CoA. ATP + Acetyl-CoA + HCO3- <=> ADP + Orthophosphate + Malonyl-CoA (R00742, EC 6.4.1.2). Catalysed by acetyl-CoA carboxylase, biotin carboxylase subunit: accC (ECS88_3632); acetyl-CoA carboxylase carboxyl transferase subunit alpha: accA (ECS88_0196); acetyl-CoA carboxylase carboxyl transferase subunit beta: accD (ECS88_2463); acetyl-CoA carboxylase biotin carboxyl carrier protein: accB (ECS88_3631).
- 3-Hydroxypropionyl-CoA => Propenoyl-CoA. 3-Hydroxypropionyl-CoA <=> Propenoyl-CoA + H2O (R03045, EC 4.2.1.17). Catalysed by 3-hydroxyacyl-CoA dehydrogenase / enoyl-CoA hydratase / 3-hydroxybutyryl-CoA epimerase: yfcX (ECS88_2488); 3-hydroxyacyl-CoA dehydrogenase / enoyl-CoA hydratase / 3-hydroxybutyryl-CoA epimerase / enoyl-CoA isomerase: fadB (ECS88_4294).
- Crotonoyl-CoA <=> (S)-3-Hydroxybutanoyl-CoA. (S)-3-Hydroxybutanoyl-CoA <=> Crotonoyl-CoA + H2O (R03026, EC 4.2.1.150, 4.2.1.17). Catalysed by short-chain-enoyl-CoA hydratase: ECS88_4526, ECS88_4796; 3-hydroxyacyl-CoA dehydrogenase / enoyl-CoA hydratase / 3-hydroxybutyryl-CoA epimerase: yfcX; 3-hydroxyacyl-CoA dehydrogenase / enoyl-CoA hydratase / 3-hydroxybutyryl-CoA epimerase / enoyl-CoA isomerase: fadB.
- (S)-3-Hydroxybutanoyl-CoA <=> Acetoacetyl-CoA. (S)-3-Hydroxybutanoyl-CoA + NAD+ <=> Acetoacetyl-CoA + NADH + H+ (R01975, EC 1.1.1.35). Catalysed by 3-hydroxyacyl-CoA dehydrogenase / enoyl-CoA hydratase / 3-hydroxybutyryl-CoA epimerase: yfcX; 3-hydroxyacyl-CoA dehydrogenase / enoyl-CoA hydratase / 3-hydroxybutyryl-CoA epimerase / enoyl-CoA isomerase: fadB.
- Acetoacetyl-CoA <=> Acetyl-CoA. 2 Acetyl-CoA <=> CoA + Acetoacetyl-CoA (R00238, EC 2.3.1.9). Catalysed by acetyl-CoA C-acetyltransferase: atoB (ECS88_2373), yqeF (ECS88_3141).
- Hydrogen peroxide => Oxygen. 2 Hydrogen peroxide <=> Oxygen + 2 H2O (R00009, EC 1.11.1.6). Catalysed by catalase: katE (ECS88_1784).
- Glycine => L-Serine. 5,10-Methylenetetrahydrofolate + Glycine + H2O <=> Tetrahydrofolate + L-Serine (R00945, EC 2.1.2.1). Catalysed by glycine hydroxymethyltransferase: glyA (ECS88_2721).
- (S)-Malate <=> Pyruvate. (S)-Malate + NAD+ <=> Pyruvate + CO2 + NADH + H+ (R00214, EC 1.1.1.38). Catalysed by malate dehydrogenase (oxaloacetate-decarboxylating): sfcA (ECS88_1573).
- Acetate => Acetyl-CoA. ATP + Acetate + CoA <=> AMP + Diphosphate + Acetyl-CoA (R00235, EC 6.2.1.1). Catalysed by acetyl-CoA synthetase: acs (ECS88_4562).
- CO2 => Formate. CO2 + Hydrogen <=> Formate (R12754, EC 1.17.98.5). Catalysed by formate dehydrogenase (hydrogenase) / hydrogen-dependent carbon dioxide reductase: fdhF (ECS88_4577).
- 10-Formyltetrahydrofolate => 5,10-Methenyltetrahydrofolate. 5,10-Methenyltetrahydrofolate + H2O <=> 10-Formyltetrahydrofolate + H+ (R01655, EC 3.5.4.9). Catalysed by methylenetetrahydrofolate dehydrogenase (NADP+) / methenyltetrahydrofolate cyclohydrolase: folD (ECS88_0529).
- 5,10-Methenyltetrahydrofolate => 5,10-Methylenetetrahydrofolate. 5,10-Methylenetetrahydrofolate + NADP+ <=> 5,10-Methenyltetrahydrofolate + NADPH (R01220, EC 1.5.1.5). Catalysed by methylenetetrahydrofolate dehydrogenase (NADP+) / methenyltetrahydrofolate cyclohydrolase: folD.
- 5,10-Methylenetetrahydrofolate => 5-Methyltetrahydrofolate. 5-Methyltetrahydrofolate + NAD+ <=> 5,10-Methylenetetrahydrofolate + NADH + H+ (R07168, EC 1.5.1.54). Catalysed by methylenetetrahydrofolate reductase (NADH): metF (ECS88_4397).
- 2-Dehydro-3-deoxy-D-gluconate => 2-Dehydro-3-deoxy-6-phospho-D-gluconate. ATP + 2-Dehydro-3-deoxy-D-gluconate <=> ADP + 2-Dehydro-3-deoxy-6-phospho-D-gluconate (R01541, EC 2.7.1.45). Catalysed by 2-dehydro-3-deoxygluconokinase: kdgK (ECS88_3940).
- D-arabino-Hex-3-ulose 6-phosphate <=> D-Fructose 6-phosphate (R05339, EC 5.3.1.27). Catalysed by 6-phospho-3-hexuloisomerase: conserved hypothetical protein (ECS88_4262).
- Oxaloacetate => Phosphoenolpyruvate. ATP + Oxaloacetate <=> ADP + Phosphoenolpyruvate + CO2 (R00341, EC 4.1.1.49). Catalysed by phosphoenolpyruvate carboxykinase (ATP): pck (ECS88_3790).
- (S)-Malate <=> Pyruvate + CO2. (S)-Malate + NADP+ <=> Pyruvate + CO2 + NADPH + H+ (R00216, EC 1.1.1.40). Catalysed by malate dehydrogenase (oxaloacetate-decarboxylating)(NADP+): maeB (ECS88_2642).
- D-Ribose 5-phosphate <=> 5-Phospho-alpha-D-ribose 1-diphosphate. ATP + D-Ribose 5-phosphate <=> AMP + 5-Phospho-alpha-D-ribose 1-diphosphate (R01049, EC 2.7.6.1). Catalysed by ribose-phosphate pyrophosphokinase: prsA (ECS88_1275).
- Succinate semialdehyde <=> 4-Hydroxybutanoic acid. 4-Hydroxybutanoic acid + NAD+ <=> Succinate semialdehyde + NADH + H+ (R01644, EC 1.1.1.61). Catalysed by 4-hydroxybutyrate dehydrogenase / sulfolactaldehyde 3-reductase: ECS88_4324.
- 2-Oxoglutarate => Succinyl-CoA. 2-Oxoglutarate + CoA + NAD+ <=> Succinyl-CoA + CO2 + NADH + H+ (R08549, EC 1.2.1.105). Catalysed by 2-oxoglutarate dehydrogenase E1 component: sucA; dihydrolipoyl dehydrogenase: lpd, ECS88_4536; 2-oxoglutarate dehydrogenase E2 component (dihydrolipoamide succinyltransferase): sucB.
- alpha-D-Glucose 6-phosphate <=> beta-D-Fructose 6-phosphate (R02740, EC 5.3.1.9). Catalysed by glucose-6-phosphate isomerase: pgi.
- L-Serine => Ammonia + Pyruvate. L-Serine <=> Pyruvate + Ammonia (R00220, EC 4.3.1.17, 4.3.1.19). Catalysed by L-serine dehydratase: sdaA (ECS88_1866), sdaB (ECS88_3066), tdcG (ECS88_3505); threonine dehydratase: tdcB (ECS88_3510), ilvA (ECS88_4195).
- Ammonia => Carbamoyl phosphate. ATP + Ammonia + HCO3- <=> ADP + Carbamoyl phosphate + H2O (R00150, EC 2.7.2.2). Catalysed by carbamate kinase: yahI (ECS88_0331), ybcF (ECS88_0520), yqeA (ECS88_3153), ECS88_4269.
- Formate => CO2. Formate + NAD+ <=> H+ + CO2 + NADH (R00519, EC 1.17.1.9). Catalysed by formate dehydrogenase major subunit: fdoG (ECS88_4342); formate dehydrogenase iron-sulfur subunit: fdoH (ECS88_4341); formate dehydrogenase subunit gamma: fdoI (ECS88_4340).
- D-Gluconic acid => 6-Phospho-D-gluconate. ATP + D-Gluconic acid <=> ADP + 6-Phospho-D-gluconate (R01737, EC 2.7.1.12). Catalysed by gluconokinase: gntK (ECS88_3834).
- Formaldehyde => Formate. S-Formylglutathione + H2O <=> Formate + Glutathione (R00527, EC 3.1.2.12). Catalysed by S-formylglutathione hydrolase: frmB (ECS88_0355), frmC (ECS88_2302).
- Formaldehyde => Formate. S-(Hydroxymethyl)glutathione + NAD+ <=> S-Formylglutathione + NADH + H+ (R06983, EC 1.1.1.284). Catalysed by S-(hydroxymethyl)glutathione dehydrogenase / alcohol dehydrogenase: frmA (ECS88_0356).

## Modules complete in this genome
- Serine biosynthesis, glycerate-3P => serine (M00020)
- Cysteine biosynthesis, serine => cysteine (M00021)
- Citrate cycle, first carbon oxidation, oxaloacetate => 2-oxoglutarate (M00010)
- Citrate cycle, second carbon oxidation, 2-oxoglutarate => oxaloacetate (M00011)
- Glyoxylate cycle (M00012)
- Glycolysis, core module involving three-carbon compounds (M00002)
- Pentose phosphate pathway (Pentose phosphate cycle) (M00004)
- PRPP biosynthesis, ribose-5P => PRPP (M00005)
- Pentose phosphate pathway, oxidative phase, glucose-6P => ribulose-5P (M00006)
- Glycolysis (Embden-Meyerhof pathway), glucose => pyruvate (M00001)
- Pentose phosphate pathway, non-oxidative phase, fructose-6P => ribose-5P (M00007)
- Entner-Doudoroff pathway, glucose-6P => glyceraldehyde-3P + pyruvate (M00008)
- Citrate cycle (TCA cycle, Krebs cycle) (M00009)
- Glycine cleavage system (M00621)
- Phosphate acetyltransferase-acetate kinase pathway, acetyl-CoA => acetate (M00579)
- CAM (Crassulacean acid metabolism), dark (M00168)
- Pyruvate oxidation, pyruvate => acetyl-CoA (M00307)
- Methylcitrate cycle (M00982)
